XR_LR (itsamit/BovineGut): Atrazine degradation
Organism: an organism or community that the file does not name
8 reactions and 5 genes.
The model file names no subsystems; reactions are grouped by the subsystem or pathway that their identifiers have in BiGG, VMH, KEGG or MetaCyc, so a group may be only a fragment of its pathway.

- Cyromazine + H2O + H+ <=> N-Cyclopropylammeline + NH3 in the c0lr. rxn04779 (EC 3.5.4.-), encoded by fig|6666666.1104740.peg.1816.
- H2O + H+ + N-Cyclopropylammeline <=> NH3 + N-Cyclopropylammelide in the c0lr. rxn04780 (EC 3.5.4.-), encoded by fig|6666666.1104740.peg.1816.
- N-Cyclopropylammelide + H2O + H+ <=> Cyanuric acid + Cyclopropylamine in the c0lr. rxn04781 (EC 3.5.4.-), encoded by fig|6666666.1104740.peg.1816.
- H2O + Biuret <=> Allophanate + NH3 in the c0lr. biuret amidohydrolase (EC 3.5.1.84), encoded by fig|6666666.1104740.peg.1829 or fig|6666666.1104740.peg.1867.
- Cyromazine + H2O + H+ <=> N-Cyclopropylammeline + NH3 in the c0pr. rxn04779 (EC 3.5.4.-), encoded by fig|6666666.670881.peg.192.
- H2O + H+ + N-Cyclopropylammeline <=> NH3 + N-Cyclopropylammelide in the c0pr. rxn04780 (EC 3.5.4.-), encoded by fig|6666666.670881.peg.192.
- N-Cyclopropylammelide + H2O + H+ <=> Cyanuric acid + Cyclopropylamine in the c0pr. rxn04781 (EC 3.5.4.-), encoded by fig|6666666.670881.peg.192.
- H2O + Biuret <=> Allophanate + NH3 in the c0pr. biuret amidohydrolase (EC 3.5.1.84), encoded by fig|6666666.670881.peg.606.

Genes: fig|6666666.1104740.peg.1816, fig|6666666.1104740.peg.1829, fig|6666666.1104740.peg.1867, fig|6666666.670881.peg.192, fig|6666666.670881.peg.606